Phosphatidylcholine Biosynthesis PC(20:3(8Z,11Z,14Z)/20:4(5Z,8Z,11Z,14Z)) (SMP0070327, PW071343)

Organism: Mus musculus
Category: Metabolic
Propagated by homology from PW015567

Reactions:
1. PS(20:3(8Z,11Z,14Z)/20:4(5Z,8Z,11Z,14Z)) => PE(20:3(8Z,11Z,14Z)/20:4(5Z,8Z,11Z,14Z)) + Carbon dioxide; enzyme: Phosphatidylserine decarboxylase proenzyme, mitochondrial (Pisd)
2. Transport: PE(20:3(8Z,11Z,14Z)/20:4(5Z,8Z,11Z,14Z)) [Endoplasmic Reticulum Membrane] => PE(20:3(8Z,11Z,14Z)/20:4(5Z,8Z,11Z,14Z)) [Mitochondrial membrane]
3. Transport: PE(20:3(8Z,11Z,14Z)/20:4(5Z,8Z,11Z,14Z)) [Mitochondrial Inner Membrane] => PE(20:3(8Z,11Z,14Z)/20:4(5Z,8Z,11Z,14Z)) [Mitochondrial membrane]
4. PE(20:3(8Z,11Z,14Z)/20:4(5Z,8Z,11Z,14Z)) + S-Adenosylmethionine => S-Adenosylhomocysteine + PE-NMe(20:3(8Z,11Z,14Z)/20:4(5Z,8Z,11Z,14Z)); enzyme: Phosphatidylethanolamine N-methyltransferase (Pemt)
5. PE-NMe(20:3(8Z,11Z,14Z)/20:4(5Z,8Z,11Z,14Z)) + S-Adenosylmethionine => S-Adenosylhomocysteine + PE-NMe2(20:3(8Z,11Z,14Z)/20:4(5Z,8Z,11Z,14Z)); enzyme: Phosphatidylethanolamine N-methyltransferase (Pemt); EC 2.1.1.71
6. PE-NMe2(20:3(8Z,11Z,14Z)/20:4(5Z,8Z,11Z,14Z)) + S-Adenosylmethionine => S-Adenosylhomocysteine + PC(20:3(8Z,11Z,14Z)/20:4(5Z,8Z,11Z,14Z)); enzyme: Phosphatidylethanolamine N-methyltransferase (Pemt); EC 2.1.1.71
7. Transport: PC(20:3(8Z,11Z,14Z)/20:4(5Z,8Z,11Z,14Z)) [Endoplasmic Reticulum Membrane] => PC(20:3(8Z,11Z,14Z)/20:4(5Z,8Z,11Z,14Z)) [Mitochondrial membrane]
8. Ethanolamine + Adenosine triphosphate => Adenosine diphosphate + Hydrogen Ion + O-Phosphoethanolamine; enzyme: Choline kinase alpha (Chka); EC 2.7.1.82
9. Cytidine triphosphate + O-Phosphoethanolamine => CDP-Ethanolamine + Pyrophosphate; enzyme: Ethanolamine-phosphate cytidylyltransferase (Pcyt2); EC 2.7.7.14
10. CDP-Ethanolamine + DG(20:3(8Z,11Z,14Z)/20:4(5Z,8Z,11Z,14Z)/0:0) => Cytidine monophosphate + PE(20:3(8Z,11Z,14Z)/20:4(5Z,8Z,11Z,14Z)); enzyme: Choline/ethanolaminephosphotransferase 1 (Cept1)
11. Choline + Adenosine triphosphate => Adenosine diphosphate + Phosphorylcholine; enzyme: Choline kinase alpha (Chka)
12. Cytidine triphosphate + Phosphorylcholine => CDP-Choline + Pyrophosphate; enzyme: Choline-phosphate cytidylyltransferase A (Pcyt1a); EC 2.7.7.15
13. DG(20:3(8Z,11Z,14Z)/20:4(5Z,8Z,11Z,14Z)/0:0) + CDP-Choline => Cytidine monophosphate + Hydrogen Ion + PC(20:3(8Z,11Z,14Z)/20:4(5Z,8Z,11Z,14Z)); enzyme: Choline/ethanolaminephosphotransferase 1 (Cept1)

Proteins:
Choline-phosphate cytidylyltransferase A (Pcyt1a, P49586); Ethanolamine-phosphate cytidylyltransferase (Pcyt2, Q922E4); Choline kinase alpha (Chka, O54804); Choline/ethanolaminephosphotransferase 1 (Cept1, Q8BGS7); Phosphatidylethanolamine N-methyltransferase (Pemt, Q61907); Phosphatidylserine decarboxylase proenzyme, mitochondrial (Pisd, Q8BSF4)

Metabolites:
Adenosine diphosphate; Adenosine triphosphate; CDP-Choline; CDP-Ethanolamine; Carbon dioxide; Choline; Cytidine monophosphate; Cytidine triphosphate; DG(20:3(8Z,11Z,14Z)/20:4(5Z,8Z,11Z,14Z)/0:0); Ethanolamine; Hydrogen Ion; O-Phosphoethanolamine; PC(20:3(8Z,11Z,14Z)/20:4(5Z,8Z,11Z,14Z)); PE(20:3(8Z,11Z,14Z)/20:4(5Z,8Z,11Z,14Z)); PE-NMe(20:3(8Z,11Z,14Z)/20:4(5Z,8Z,11Z,14Z)); PE-NMe2(20:3(8Z,11Z,14Z)/20:4(5Z,8Z,11Z,14Z)); PS(20:3(8Z,11Z,14Z)/20:4(5Z,8Z,11Z,14Z)); Phosphorylcholine; Pyrophosphate; S-Adenosylhomocysteine; S-Adenosylmethionine

Description:
Phosphatidylcholines (PC) are a class of phospholipids that incorporate a phosphocholine headgroup into a diacylglycerol backbone. They are the most abundant phospholipid in eukaryotic cell membranes and has both structural and signalling roles. In eukaryotes, there exist two phosphatidylcholine biosynthesis pathways: the Kennedy pathway and the methylation pathway. The Kennedy pathway begins with the direct phosphorylation of free choline into phosphocholine followed by conversion into CDP-choline and subsequently phosphatidylcholine. It is the major synthesis route in animals. The methylation pathway involves the 3 successive methylations of phosphatidylethanolamine to form phosphatidylcholine. The first reaction of the Kennedy pathway involves the cytosol-localized enzyme choline/ethanolamine kinase catalyzing the conversion of choline into phosphocholine. Second, choline-phosphate cytidylyltransferase, localized to the endoplasmic reticulum membrane, catalyzes the conversion of phosphocholine to CDP-choline. Last, choline/ethanolaminephosphotransferase catalyzes phosphatidylcholine biosynthesis from CDP-choline. It requires either magnesium or manganese ions as cofactors. A parallel Kennedy pathway forms phosphatidylethanolamine from ethanolamine - the only difference being a different enzyme, ethanolamine-phosphate cytidylyltransferase, catalyzing the second step. Phosphatidylethanolamine is also synthesized from phosphatidylserine in the mitochondrial membrane by phosphatidylserine decarboxylase. Phosphatidylethanolamine funnels into the methylation pathway in which phosphatidylethanolamine N-methyltransferase (PEMT) then catalyzes three sequential N-methylation steps to convert phosphatidylethanolamine to phosphatidylcholine. PEMT uses S-adenosyl-L-methionine as a methyl donor.